One subsystem of haeplu (asaldivar93/haematococcus_lacustris), a genome-scale metabolic model of an organism or community that the file does not name: 13 reactions and 1 gene.

reaction | equation | compartment | EC | gene rule | PMID
Phosphatidylethanolamine N-methyltransferase (18:0/18:1(9Z)) | S-Adenosyl-L-methionine + phosphatidylethanolamine (18:0/18:1(9Z)) -> S-Adenosyl-L-homocysteine + H+ + 1-Phosphatidyl-N-methylethanolamine (18:0/18:1(9Z)) | cytoplasm | - | KAL6753667.1 | -
Phosphatidylethanolamine N-methyltransferase (18:0/18:2(9Z,12Z)) | S-Adenosyl-L-methionine + phosphatidylethanolamine (18:0/18:2(9Z,12Z)) -> S-Adenosyl-L-homocysteine + H+ + 1-Phosphatidyl-N-methylethanolamine (18:0/18:2(9Z,12Z)) | cytoplasm | - | KAL6753667.1 | -
Phosphatidylethanolamine N-methyltransferase (18:0/18:3(5Z,12Z,15Z)) | S-Adenosyl-L-methionine + phosphatidylethanolamine (18:0/18:3(5Z,9Z,12Z)) -> S-Adenosyl-L-homocysteine + H+ + 1-Phosphatidyl-N-methylethanolamine (18:0/18:3(5Z,9Z,12Z)) | cytoplasm | - | KAL6753667.1 | -
Phosphatidylethanolamine N-methyltransferase (18:0/18:4(5Z,9Z,12Z,15Z)) | S-Adenosyl-L-methionine + phosphatidylethanolamine (18:0/18:4(5Z,9Z,12Z,15Z)) -> S-Adenosyl-L-homocysteine + H+ + 1-Phosphatidyl-N-methylethanolamine (18:0/18:4(5Z,9Z,12Z,15Z)) | cytoplasm | - | KAL6753667.1 | -
Phosphatidylethanolamine N-methyltransferase (18:1(11Z)/18:1(9Z)) | S-Adenosyl-L-methionine + phosphatidylethanolamine (18:1(11Z)/18:1(9Z)) -> S-Adenosyl-L-homocysteine + H+ + 1-Phosphatidyl-N-methylethanolamine (18:1(11Z)/18:1(9Z)) | cytoplasm | - | KAL6753667.1 | -
Phosphatidylethanolamine N-methyltransferase (18:1(11Z)/18:2(9Z,12Z)) | S-Adenosyl-L-methionine + phosphatidylethanolamine (18:1(11Z)/18:2(9Z,12Z)) -> S-Adenosyl-L-homocysteine + H+ + 1-Phosphatidyl-N-methylethanolamine (18:1(11Z)/18:2(9Z,12Z)) | cytoplasm | - | KAL6753667.1 | -
Phosphatidylethanolamine N-methyltransferase (18:1(11Z)/18:3(5Z,12Z,15Z)) | S-Adenosyl-L-methionine + phosphatidylethanolamine (18:1(11Z)/18:3(5Z,9Z,12Z)) -> S-Adenosyl-L-homocysteine + H+ + 1-Phosphatidyl-N-methylethanolamine (18:1(11Z)/18:3(5Z,9Z,12Z)) | cytoplasm | - | KAL6753667.1 | -
Phosphatidylethanolamine N-methyltransferase (18:1(11Z)/18:4(5Z,9Z,12Z,15Z)) | S-Adenosyl-L-methionine + phosphatidylethanolamine (18:1(11Z)/18:4(5Z,9Z,12Z,15Z)) -> S-Adenosyl-L-homocysteine + H+ + 1-Phosphatidyl-N-methylethanolamine (18:1(11Z)/18:4(5Z,9Z,12Z,15Z)) | cytoplasm | - | KAL6753667.1 | -
Phosphatidylethanolamine N-methyltransferase (18:1(9Z)/18:1(9Z)) | S-Adenosyl-L-methionine + phosphatidylethanolamine (18:1(9Z)/18:1(9Z)) -> S-Adenosyl-L-homocysteine + H+ + 1-Phosphatidyl-N-methylethanolamine (18:1(9Z)/18:1(9Z)) | cytoplasm | - | KAL6753667.1 | -
Phosphatidylethanolamine N-methyltransferase (18:1(9Z)/18:2(9Z,12Z)) | S-Adenosyl-L-methionine + phosphatidylethanolamine (18:1(9Z)/18:2(9Z,12Z)) -> S-Adenosyl-L-homocysteine + H+ + 1-Phosphatidyl-N-methylethanolamine (18:1(9Z)/18:2(9Z,12Z)) | cytoplasm | - | KAL6753667.1 | -
Phosphatidylethanolamine N-methyltransferase (18:1(9Z)/18:3(5Z,12Z,15Z)) | S-Adenosyl-L-methionine + phosphatidylethanolamine (18:1(9Z)/18:3(5Z,9Z,12Z)) -> S-Adenosyl-L-homocysteine + H+ + 1-Phosphatidyl-N-methylethanolamine (18:1(9Z)/18:3(5Z,9Z,12Z)) | cytoplasm | - | KAL6753667.1 | -
Phosphatidylethanolamine N-methyltransferase (18:1(9Z)/18:4(5Z,9Z,12Z,15Z)) | S-Adenosyl-L-methionine + phosphatidylethanolamine (18:1(9Z)/18:4(5Z,9Z,12Z,15Z)) -> S-Adenosyl-L-homocysteine + H+ + 1-Phosphatidyl-N-methylethanolamine (18:1(9Z)/18:4(5Z,9Z,12Z,15Z)) | cytoplasm | - | KAL6753667.1 | -
Phosphatidylethanolamine N-methyltransferase (18:2(9Z,12Z)/18:3(5Z,12Z,15Z)) | S-Adenosyl-L-methionine + phosphatidylethanolamine (18:2(9Z,12Z)/18:3(5Z,9Z,12Z)) -> S-Adenosyl-L-homocysteine + H+ + 1-Phosphatidyl-N-methylethanolamine (18:2(9Z,12Z)/18:3(5Z,9Z,12Z)) | cytoplasm | - | KAL6753667.1 | -

Subsystem: G_iRC1080:Glycerophospholipid metabolism